De Novo Triacylglycerol Biosynthesis TG(20:2(11Z,14Z)/20:5(5Z,8Z,11Z,14Z,17Z)/22:6(4Z,7Z,10Z,13Z,16Z,19Z)) (SMP0067796, PW068806)

Organism: Mus musculus
Category: Metabolic

Summary
A triglyceride (TG, triacylglycerol, TAG, or triacylglyceride) is an ester derived from glycerol and three fatty acids. Triglycerides are the main constituents of body fat in humans and other animals, as well as vegetable fat. They are also present in the blood to enable the bidirectional transference of adipose fat and blood glucose from the liver, and are a major component of human skin oils (Wikipedia). De novo biosynthesis of triglycerides is also known as the phosphatidic acid pathway, and it is mainly associated with the liver and adipose tissue. All membrane-localized enzymes are coloured dark green in the image. First, dihydroxyacetone phosphate (or glycerone phosphate) from glycolysis is used by the cytosolic enzyme glycerol-3-phosphate dehydrogenase [NAD(+)] to synthesize sn-glycerol 3-phosphate. Second, the mitochondrial outer membrane enzyme glycerol-3-phosphate acyltransferase esterifies an acyl-group to the sn-1 position of sn-glycerol 3-phosphate to form 1-acyl-sn-glycerol 3-phosphate (lysophosphatidic acid or LPA). The next three steps are localized to the endoplasmic reticulum membrane. The enzyme 1-acyl-sn-glycerol-3-phosphate acyltransferase converts LPA into phosphatidic acid (1,2-diacyl-sn-glycerol 3-phosphate) by esterifying an acyl-group to the sn-2 position of the glycerol backbone. Next, magnesium-dependent phosphatidate phosphatase catalyzes the conversion of phosphatidic acid into diacylglycerol. Last, the enzyme diacylglycerol O-acyltransferase synthesizes triacylglycerol from diacylglycerol and a fatty acyl-CoA.

Reactions
1. NADH + Dihydroxyacetone phosphate + Hydrogen Ion => NAD + Glycerol 3-phosphate; catalyst: Glycerol-3-phosphate dehydrogenase [NAD(+)], cytoplasmic (Gpd1)
2. Eicosadienoyl-CoA + Glycerol 3-phosphate => Coenzyme A + LPA(20:2(11Z,14Z)/0:0); catalyst: Glycerol-3-phosphate acyltransferase 1, mitochondrial (Gpam)
3. Transport: LPA(20:2(11Z,14Z)/0:0) [Mitochondrial Outer Membrane] => LPA(20:2(11Z,14Z)/0:0) [Endoplasmic Reticulum Membrane]
4. Eicosapentaenoyl-CoA + LPA(20:2(11Z,14Z)/0:0) => Coenzyme A + PA(20:2(11Z,14Z)/20:5(5Z,8Z,11Z,14Z,17Z)); catalyst: 1-acyl-sn-glycerol-3-phosphate acyltransferase beta (Agpat2)
5. Water + PA(20:2(11Z,14Z)/20:5(5Z,8Z,11Z,14Z,17Z)) => DG(20:2(11Z,14Z)/20:5(5Z,8Z,11Z,14Z,17Z)/0:0) + Phosphate; catalyst: Phosphatidate phosphatase LPIN1 (Lpin1)
6. Docosahexaenoyl-CoA + DG(20:2(11Z,14Z)/20:5(5Z,8Z,11Z,14Z,17Z)/0:0) => Coenzyme A + TG(20:2(11Z,14Z)/20:5(5Z,8Z,11Z,14Z,17Z)/22:6(4Z,7Z,10Z,13Z,16Z,19Z)); catalyst: Diacylglycerol O-acyltransferase 1 (Dgat1)

Linked pathways
Glycolysis via Dihydroxyacetone phosphate

Proteins
Diacylglycerol O-acyltransferase 1 (Dgat1, Q9Z2A7); Glycerol-3-phosphate acyltransferase 1, mitochondrial (Gpam, Q61586); Phosphatidate phosphatase LPIN1 (Lpin1, Q91ZP3); 1-acyl-sn-glycerol-3-phosphate acyltransferase beta (Agpat2, Q8K3K7); Glycerol-3-phosphate dehydrogenase [NAD(+)], cytoplasmic (Gpd1, P13707)

Metabolites
Coenzyme A; DG(20:2(11Z,14Z)/20:5(5Z,8Z,11Z,14Z,17Z)/0:0); Dihydroxyacetone phosphate; Docosahexaenoyl-CoA; Eicosadienoyl-CoA; Eicosapentaenoyl-CoA; Glycerol 3-phosphate; Hydrogen Ion; LPA(20:2(11Z,14Z)/0:0); NAD; NADH; PA(20:2(11Z,14Z)/20:5(5Z,8Z,11Z,14Z,17Z)); Phosphate; TG(20:2(11Z,14Z)/20:5(5Z,8Z,11Z,14Z,17Z)/22:6(4Z,7Z,10Z,13Z,16Z,19Z)); Water